Membrane Lipid Metabolism in Staphylococcus equorum KS1039
Subsystem of EMBL GEMs Staphylococcus equorum KS1039, a genome-scale metabolic model of Staphylococcus equorum KS1039. It holds 36 reactions and 16 genes.
The model file names no subsystems; reactions are grouped by the subsystem or pathway that their identifiers have in BiGG, VMH, KEGG or MetaCyc, so a group may be only a fragment of its pathway.

1. Acetyl-CoA C-acyltransferase (decanoyl-CoA) (r) (ACACT5r), EC 2.3.1.9
   3-Oxododecanoyl-CoA + CoA → Acetyl-CoA + Decanoyl-CoA (n-C10:0CoA)  (cytosol)
   Genes: WP_056935128.1 or WP_056935316.1

2. Acetyl-CoA C-acetyltransferase (ACACT1r), EC 2.3.1.9
   2 Acetyl-CoA ⇌ Acetoacetyl-CoA + CoA  (cytosol)
   Genes: WP_056935128.1 or WP_056935316.1 or WP_056935927.1

3. 3-hydroxyacyl-CoA dehydrogenase (acetoacetyl-CoA) (HACD1), EC 1.1.1.35
   Acetoacetyl-CoA + H+ + NADH ⇌ (S)-3-Hydroxybutanoyl-CoA + NAD+  (cytosol)
   Genes: WP_056935127.1 or WP_056936042.1

4. 3-hydroxyacyl-CoA dehydratase (3-hydroxybutanoyl-CoA) (ECOAH1), EC 4.2.1.55
   (S)-3-Hydroxybutanoyl-CoA ⇌ Crotonoyl-CoA + H2O  (cytosol)
   Genes: WP_056935127.1

5. Acyl-CoA dehydrogenase (butanoyl-CoA) (ACOAD1f), EC 1.3.99.3
   Butanoyl-CoA + FAD ⇌ Crotonoyl-CoA + FADH2  (cytosol)

6. Acetyl-CoA C-acyltransferase (butanoyl-CoA) (r) (ACACT2r), EC 2.3.1.9
   Acetyl-CoA + Butanoyl-CoA ⇌ 3-Oxohexanoyl-CoA + CoA  (cytosol)
   Genes: WP_056935128.1 or WP_056935316.1 or WP_056935927.1

7. 3-hydroxyacyl-CoA dehydrogenase (3-oxohexanoyl-CoA) (HACD2), EC 1.1.1.35
   3-Oxohexanoyl-CoA + H+ + NADH ⇌ (S)-3-Hydroxyhexanoyl-CoA + NAD+  (cytosol)
   Genes: WP_056935127.1 or WP_056936042.1

8. 3-hydroxyacyl-CoA dehydratase (3-hydroxyhexanoyl-CoA) (ECOAH2), EC 4.2.1.74
   (S)-3-Hydroxyhexanoyl-CoA ⇌ H2O + Trans-Hex-2-enoyl-CoA  (cytosol)
   Genes: WP_056935127.1

9. Acetyl-CoA C-acyltransferase (hexanoyl-CoA) (r) (ACACT3r), EC 2.3.1.9
   Acetyl-CoA + Hexanoyl-CoA (n-C6:0CoA) ⇌ 3-Oxooctanoyl-CoA + CoA  (cytosol)
   Genes: WP_056935128.1 or WP_056935316.1

10. 3-hydroxyacyl-CoA dehydrogenase (3-oxooctanoyl-CoA) (HACD3), EC 1.1.1.35
   3-Oxooctanoyl-CoA + H+ + NADH ⇌ (S)-3-Hydroxyoctanoyl-CoA + NAD+  (cytosol)
   Genes: WP_056935127.1 or WP_056936042.1

11. 3-hydroxyacyl-CoA dehydratase (3-hydroxyoctanoyl-CoA) (ECOAH3), EC 4.2.1.74
   (S)-3-Hydroxyoctanoyl-CoA ⇌ H2O + Trans-Oct-2-enoyl-CoA  (cytosol)
   Genes: WP_056935127.1

12. Acyl-CoA dehydrogenase (octanoyl-CoA) (ACOAD3f), EC 1.3.99.3
   FAD + Octanoyl-CoA (n-C8:0CoA) ⇌ FADH2 + Trans-Oct-2-enoyl-CoA  (cytosol)

13. Acetyl-CoA C-acyltransferase (octanoyl-CoA) (r) (ACACT4r), EC 2.3.1.9
   Acetyl-CoA + Octanoyl-CoA (n-C8:0CoA) ⇌ 3-Oxodecanoyl-CoA + CoA  (cytosol)
   Genes: WP_056935128.1 or WP_056935316.1

14. 3-hydroxyacyl-CoA dehydrogenase (3-oxodecanoyl-CoA) (HACD4), EC 1.1.1.35
   3-Oxodecanoyl-CoA + H+ + NADH ⇌ (S)-3-Hydroxydecanoyl-CoA + NAD+  (cytosol)
   Genes: WP_056935127.1 or WP_056936042.1

15. 3-hydroxyacyl-CoA dehydratase (3-hydroxydecanoyl-CoA) (ECOAH4), EC 4.2.1.74
   (S)-3-Hydroxydecanoyl-CoA ⇌ Trans-Dec-2-enoyl-CoA + H2O  (cytosol)
   Genes: WP_056935127.1

16. Acyl-CoA dehydrogenase (decanoyl-CoA) (ACOAD4f), EC 1.3.99.3
   Decanoyl-CoA (n-C10:0CoA) + FAD ⇌ Trans-Dec-2-enoyl-CoA + FADH2  (cytosol)

17. Acetyl-CoA C-acyltransferase (dodecanoyl-CoA) (r) (ACACT6r), EC 2.3.1.9
   Acetyl-CoA + Dodecanoyl-CoA (n-C12:0CoA) ⇌ 3-Oxotetradecanoyl-CoA + CoA  (cytosol)
   Genes: WP_056935128.1 or WP_056935316.1

18. 3-hydroxyacyl-CoA dehydrogenase (3-oxotetradecanoyl-CoA) (HACD6), EC 1.1.1.35
   3-Oxotetradecanoyl-CoA + H+ + NADH ⇌ (S)-3-Hydroxytetradecanoyl-CoA + NAD+  (cytosol)
   Genes: WP_056935127.1 or WP_056936042.1

19. 3-hydroxyacyl-CoA dehydratase (3-hydroxytetradecanoyl-CoA) (ECOAH6), EC 4.2.1.74
   (S)-3-Hydroxytetradecanoyl-CoA ⇌ H2O + Trans-Tetradec-2-enoyl-CoA  (cytosol)
   Genes: WP_056935127.1

20. 3-cis-2-trans-enoyl-CoA isomerase (CTECOAI6), EC 5.3.3.8
   Tetradecenoyl-CoA (n-C14:1CoA) ⇌ Trans-Tetradec-2-enoyl-CoA  (cytosol)

21. Acetyl-CoA C-acyltransferase (tetradecanoyl-CoA) (r) (ACACT7r), EC 2.3.1.9
   Acetyl-CoA + Tetradecanoyl-CoA (n-C14:0CoA) ⇌ 3-Oxohexadecanoyl-CoA + CoA  (cytosol)
   Genes: WP_056935128.1 or WP_056935316.1

22. 3-hydroxyacyl-CoA dehydrogenase (3-oxohexadecanoyl-CoA) (HACD7), EC 1.1.1.35
   3-Oxohexadecanoyl-CoA + H+ + NADH ⇌ (S)-3-Hydroxyhexadecanoyl-CoA + NAD+  (cytosol)
   Genes: WP_056935127.1 or WP_056936042.1

23. 3-hydroxyacyl-CoA dehydratase (3-hydroxyhexadecanoyl-CoA) (ECOAH7), EC 4.2.1.74
   (S)-3-Hydroxyhexadecanoyl-CoA ⇌ H2O + Trans-Hexadec-2-enoyl-CoA  (cytosol)
   Genes: WP_056935127.1

24. Acetyl-CoA carboxylase (ACCOAC), EC 6.4.1.2
   Acetyl-CoA + ATP + Bicarbonate → ADP + H+ + Malonyl-CoA + Phosphate  (cytosol)
   Genes: (accD [WP_002507359_1] and I6I25_RS04360 [WP_002507360_1] and WP_002507447.1 and WP_002512447.1) or (accD [WP_002507359_1] and I6I25_RS04360 [WP_002507360_1] and WP_002507447.1 and WP_056935695.1) or (accD [WP_002507359_1] and I6I25_RS04360 [WP_002507360_1] and WP_002507519.1 and WP_002512447.1) or (accD [WP_002507359_1] and I6I25_RS04360 [WP_002507360_1] and WP_002507519.1 and WP_056935695.1)

25. Malonyl-CoA-ACP transacylase (MCOATA), EC 2.3.1.86
   Acyl carrier protein + Malonyl-CoA ⇌ CoA + Malonyl-[acyl-carrier protein]  (cytosol)
   Genes: WP_002507885.1

26. Fatty acid biosynthesis (n-C12:0) (C120SN)
   Acetoacetyl-ACP + 14 H+ + 4 Malonyl-[acyl-carrier protein] + 10 NADPH → 4 Acyl carrier protein + 4 CO2 + Dodecanoyl-ACP (n-C12:0ACP) + 5 H2O + 10 NADP+  (cytosol)

27. Acetyl-CoA ACP transacylase (ACOATA), EC 2.3.1.86
   Acyl carrier protein + Acetyl-CoA ⇌ Acetyl-ACP + CoA  (cytosol)
   Genes: WP_056935424.1

28. Beta-ketoacyl-ACP synthase (KAS14), EC 2.3.1.86
   Acetyl-ACP + H+ + Malonyl-[acyl-carrier protein] → Acyl carrier protein + Acetoacetyl-ACP + CO2  (cytosol)
   Genes: WP_056935424.1 and WP_056935425.1

29. Fatty acid biosynthesis (n-C14:1) (C141SN)
   Acetoacetyl-ACP + 16 H+ + 5 Malonyl-[acyl-carrier protein] + 11 NADPH → 5 Acyl carrier protein + 5 CO2 + 6 H2O + 11 NADP+ + Cis-tetradec-7-enoyl-[acyl-carrier protein] (n-C14:1)  (cytosol)

30. 3-hydroxy-myristoyl-ACP synthesis (KAS16)
   Dodecanoyl-ACP (n-C12:0ACP) + 2 H+ + Malonyl-[acyl-carrier protein] + NADPH → (R)-3-Hydroxytetradecanoyl-[acyl-carrier protein] + Acyl carrier protein + CO2 + NADP+  (cytosol)
   Genes: (fabG [WP_002507884_1] and WP_056935424.1 and WP_056935425.1) or (WP_056935149.1 and WP_056935424.1 and WP_056935425.1)

31. Beta-ketoacyl-ACP synthase (2) (KAS15), EC 2.3.1.180
   Acetyl-CoA + H+ + Malonyl-[acyl-carrier protein] → Acetoacetyl-ACP + CO2 + CoA  (cytosol)
   Genes: WP_056935424.1 and WP_056935425.1

32. Malonyl-ACP decarboxylase (MACPD), EC 4.1.1.87
   H+ + Malonyl-[acyl-carrier protein] → Acetyl-ACP + CO2  (cytosol)
   Genes: WP_056935425.1

33. Acyl-CoA dehydrogenase (dodecanoyl-CoA) (ACOAD5f), EC 1.3.99.3
   Dodecanoyl-CoA (n-C12:0CoA) + FAD → Trans-Dodec-2-enoyl-CoA + FADH2  (cytosol)

34. 3-hydroxyacyl-CoA dehydratase (3-hydroxydodecanoyl-CoA) (ECOAH5), EC 4.2.1.74
   (S)-3-Hydroxydodecanoyl-CoA ⇌ Trans-Dodec-2-enoyl-CoA + H2O  (cytosol)
   Genes: WP_056935127.1

35. 3-hydroxyacyl-CoA dehydrogenase (3-oxododecanoyl-CoA) (HACD5), EC 1.1.1.35
   3-Oxododecanoyl-CoA + H+ + NADH ⇌ (S)-3-Hydroxydodecanoyl-CoA + NAD+  (cytosol)
   Genes: WP_056935127.1 or WP_056936042.1

36. 3-hydroxyacyl-CoA dehydrogenase (3-oxooctadecanoyl-CoA), peroxisomal (HACD8), EC 1.1.1.35
   3-Oxooctadecanoyl-CoA + H+ + NADH ⇌ (S)-3-Hydroxyoctadecanoyl-CoA + NAD+  (cytosol)
   Genes: WP_056936042.1

Genes: WP_056935128.1, WP_056935316.1, WP_056935927.1, accD, I6I25_RS04360, WP_002507447.1, WP_002512447.1, WP_056935695.1, WP_002507519.1, WP_056935424.1, WP_056935127.1, WP_056936042.1, WP_056935425.1, fabG, WP_056935149.1, WP_002507885.1